A KEGG organism pathway
Organism: Massilia sp. H-1 (Prokaryotes > Bacteria > Pseudomonadati > Pseudomonadota)
Projected from a reference pathway through KEGG orthologs, so not all of it need apply to this organism.
Only part of this genome's gene assignments is listed here.

Genes:
* hfq (LP419_32085): host factor-I protein [K03666]

This pathway is RNA degradation - Massilia sp. H-1.
KEGG pathway mash03018
Class: Genetic Information Processing > Folding, sorting and degradation
